Mycolic acid biosynthesis - Bifidobacterium longum subsp. longum JDM301
KEGG pathway bll00074
Organism: Bifidobacterium longum subsp. longum JDM301 (Prokaryotes > Bacteria > Actinomycetota > Bifidobacterium)
Derived from the reference map by orthology, which does not show that the pathway is active here.
Class: Metabolism > Lipid metabolism

Mycolic acids are alpha-alkyl, beta-hydroxy long-chain fatty acids, which are essential components of the cell walls of mycobacteria and related bacteria such as Nocardia and Rhodococcus. The structures of mycolic acids are composed of a meromycolic chain and an alpha-branch. Functional groups and carbon chain lengths vary depending on the genus, species and strain levels of bacteria. Corynebacteria also synthesize mycolic acids, called corynomycolic acids, which are shorter and less modified than mycobacterial mycolic acids. In mycobacteria, the biosynthetic pathway starts with de novo synthesis and elongation of fatty acids by FAS I and FAS II, respectively. FAS II products undergo further elongation, desaturation and modification to produce meromycolic acids, while carboxylation of very-long-chain acyl-CoA further elongated by FAS I yields carboxyacyl-CoA (alpha-branch). Mycolic beta-ketoester formed by condensation of the activated meromycolic chain and the carboxylated acyl chain, upon reduction, leads to the mature mycolate, TMM (trehalose monomycolate). Mycolyltransferase (Ag85) then catalyzes the transfer of a mycolate from TMM to the cell wall arabinogalactan and to other TMMs to form mAGP and TDM (trehalose dimycolate), respectively.

## Reactions
- Acetyl-CoA => Malonyl-CoA. ATP + Acetyl-CoA + HCO3- <=> ADP + Orthophosphate + Malonyl-CoA (R00742, EC 6.4.1.2). Catalysed by acetyl-CoA/propionyl-CoA/long-chain acyl-CoA carboxylase, biotin carboxylase, biotin carboxyl carrier protein: BLJ_1809.
- Malonyl-CoA + Acyl-carrier protein => Malonyl-[acyl-carrier protein]. Malonyl-CoA + Acyl-carrier protein <=> CoA + Malonyl-[acyl-carrier protein] (R01626, EC 2.3.1.-). Catalysed by fatty acid synthase, bacteria type: BLJ_1807.
- Very-long-chain acyl-CoA => Very-long-chain alpha-carboxyacyl-CoA. ATP + Very-long-chain acyl-CoA + HCO3- <=> ADP + Orthophosphate + Very-long-chain alpha-carboxyacyl-CoA (R13256, EC 6.4.1.-). Catalysed by acetyl-CoA/propionyl-CoA/long-chain acyl-CoA carboxylase, biotin carboxylase, biotin carboxyl carrier protein: BLJ_1809.
